Glutamate transport in Arabidopsis thaliana
Subsystem of manualGapfilling (sysbiolux/ISB705MetabolicNetworkModeling), a genome-scale metabolic model of Arabidopsis thaliana. It holds 1 reaction.

Boundary reactions, unknownCompartment3, both ways: L-Glutamate_c.